Inositol phosphate metabolism in Rickettsia prowazekii str. Madrid E
Subsystem of KBase model GCF_000195735.1, a genome-scale metabolic model of Rickettsia prowazekii str. Madrid E. It holds 3 reactions and 1 gene.
The model file names no subsystems; reactions are grouped by the subsystem or pathway that their identifiers have in BiGG, VMH, KEGG or MetaCyc, so a group may be only a fragment of its pathway.

1. 1D-myo-Inositol 4-phosphate phosphohydrolase (rxn00882_c0), EC 3.1.3.25
   H2O + Inositol 4-phosphate → Phosphate + L-Inositol  (cytosol)
   Genes: RP239

2. myo-Inositol-1-phosphate synthase (rxn00609_c0)
   D-glucose-6-phosphate → Inositol 1-phosphate  (cytosol)

3. 1D-myo-Inositol 1-phosphate phosphohydrolase (rxn00881_c0), EC 3.1.3.25
   H2O + Inositol 1-phosphate → Phosphate + L-Inositol  (cytosol)
   Genes: RP239